reduced_model_S7 (LewisLabUCSD/iCHO3K): D-ALANINE METABOLISM
Organism: an organism or community that the file does not name
3 reactions and 3 genes.

- d-alanine [cytosol] => d-alanine [peroxisome]. D-Alanine transport to perixosome, no gene assigned.
- h2o + o2 + d-alanine => pyruvate + hydrogen peroxide + ammonium in the peroxisome. D-Alanine Oxidase (x) (EC 1.4.3.19, 1.4.3.3), encoded by Dao.
- proton [cytosol] + pyruvate [cytosol] <=> pyruvate [peroxisome] + proton [peroxisome]. pyruvate peroxisomal transport via proton symport, encoded by Slc16a1 or Slc16a7.